Inorganic Ion Transport and Metabolism in an organism or community that the file does not name
Subsystem of SRR9205698.asm1 (Gibbons-Lab/2021_microbiome_course_data), a genome-scale metabolic model of an organism or community that the file does not name. It holds 50 reactions and 35 genes.
The model file names no subsystems; reactions are grouped by the subsystem or pathway that their identifiers have in BiGG, VMH, KEGG or MetaCyc, so a group may be only a fragment of its pathway.

1. Calcium / sodium antiporter (1:1)
   Calcium [cytosol] + Sodium [periplasm] ⇌ Calcium [periplasm] + Sodium [cytosol]
   Genes: k141_1_58

2. Iron (II) transport via ABC system (periplasm)
   ATP [cytosol] + Fe2+ [periplasm] + H2O [cytosol] → ADP [cytosol] + Fe2+ [cytosol] + H+ [cytosol] + Phosphate [cytosol]
   Genes: k141_39_44 or (k141_28_142 and k141_32_209)

3. Ferroxidase, EC 1.16.3.1
   4 Fe2+ + 4 H+ + O2 → 4 Iron (Fe3+) + 2 H2O  (cytosol)
   Genes: k141_17_119

4. Iron (II) transport in via proton symport (periplasm)
   Fe2+ [periplasm] + H+ [periplasm] → Fe2+ [cytosol] + H+ [cytosol]
   Genes: k141_43_31

5. Iron (+2) transport in via permease (no H+)
   Fe2+ [periplasm] → Fe2+ [cytosol]
   Genes: k141_1_57

6. Iron transport from ferric-dicitrate via ABC system (periplasm)
   ATP [cytosol] + Fe(III)dicitrate [periplasm] + H2O [cytosol] → ADP [cytosol] + 2 Citrate [cytosol] + Iron (Fe3+) [cytosol] + H+ [cytosol] + Phosphate [cytosol]
   Genes: k141_37_274 or (k141_32_209 and k141_32_210)

7. Fe-enterobactin transport via ABC system (periplasm), EC 3.6.3.34
   ATP [cytosol] + Fe-enterobactin [periplasm] + H2O [cytosol] → ADP [cytosol] + Fe-enterobactin [cytosol] + H+ [cytosol] + Phosphate [cytosol]
   Genes: k141_32_209 and k141_32_210

8. Fe-enterobactin reduction (Fe(III)-unloading)
   2 Fe-enterobactin + Reduced FMN → 2 Enterochelin + 2 Fe2+ + FMN C17H19N4O9P + 2 H+  (cytosol)

9. Enterochelin transport (secretion periplasm)
   Enterochelin [periplasm] + H+ [periplasm] → Enterochelin [extracellular space] + H+ [cytosol]

10. Ferroxidase, EC 1.16.3.1
   4 Fe2+ + 4 H+ + O2 → 4 Iron (Fe3+) + 2 H2O  (periplasm)

11. Iron (III) transport via ABC system (periplasm to cytoplasm), EC 3.6.3.30
   ATP [cytosol] + Iron (Fe3+) [periplasm] + H2O [cytosol] → ADP [cytosol] + Iron (Fe3+) [cytosol] + H+ [cytosol] + Phosphate [cytosol]
   Genes: k141_28_46 or (k141_28_46 and k141_37_274)

12. Mercury (Hg+2) ABC transporter (periplasm)
   ATP [cytosol] + H2O [cytosol] + Mercury charged 2 [cytosol] → ADP [cytosol] + H+ [cytosol] + Mercury charged 2 [periplasm] + Phosphate [cytosol]
   Genes: k141_17_93 or k141_32_52

13. Magnesium (+2) transport in via diffusion
   Magnesium [periplasm] → Magnesium [cytosol]
   Genes: k141_37_434

14. Magnesium (Mg+2) ABC transporter (ubtake, periplasm), EC 3.6.3.2
   ATP [cytosol] + H2O [cytosol] + Magnesium [periplasm] → ADP [cytosol] + H+ [cytosol] + Magnesium [cytosol] + Phosphate [cytosol]
   Genes: k141_14_86 or k141_1_214

15. Nitrious oxide transport (diffusion)
   Nitrous oxide [periplasm] ⇌ Nitrous oxide [cytosol]
   Genes: none (spontaneous)

16. Sodium proton antiporter (H:NA is 2) (periplasm)
   2 H+ [periplasm] + Sodium [cytosol] → 2 H+ [cytosol] + Sodium [periplasm]
   Genes: k141_1_180

17. Sodium transport out via proton antiport (cytoplasm to periplasm)
   H+ [periplasm] + Sodium [cytosol] → H+ [cytosol] + Sodium [periplasm]
   Genes: k141_1_143 or k141_42_170

18. Ammonia reversible transport (periplasm)
   Ammonium [periplasm] ⇌ Ammonium [cytosol]
   Genes: none (spontaneous)

19. O2 transport via diffusion (periplasm)
   O2 [periplasm] ⇌ O2 [cytosol]
   Genes: none (spontaneous)

20. Salmochelin S4 Fe III transport via ABC system periplasm
   ATP [cytosol] + H2O [cytosol] + Salmochelin-S4-Fe-III [periplasm] → ADP [cytosol] + H+ [cytosol] + Phosphate [cytosol] + Salmochelin-S4-Fe-III [cytosol]
   Genes: k141_32_209 and k141_32_210

21. Salmochelin S4 Fe III reduction Fe III unloading
   Reduced FMN + 2 Salmochelin-S4-Fe-III → 2 Fe2+ + FMN C17H19N4O9P + 4 H+ + 2 Salmochelin-S4  (cytosol)

22. Salmochelin S4 transport secretion periplasm
   H+ [periplasm] + Salmochelin-S4 [periplasm] → H+ [cytosol] + Salmochelin-S4 [extracellular space]

23. Sulfate transport in via proton symport (periplasm to cytoplasm)
   H+ [periplasm] + Sulfate [periplasm] → H+ [cytosol] + Sulfate [cytosol]
   Genes: k141_42_183

24. Sulfate transport via ABC system (periplasm), EC 3.6.3.25
   ATP [cytosol] + H2O [cytosol] + Sulfate [periplasm] → ADP [cytosol] + H+ [cytosol] + Phosphate [cytosol] + Sulfate [cytosol]
   Genes: k141_32_348 or k141_48_67

25. Thiosulfate transport via ABC system (periplasm), EC 3.6.3.25
   ATP [cytosol] + H2O [cytosol] + Thiosulfate [periplasm] → ADP [cytosol] + H+ [cytosol] + Phosphate [cytosol] + Thiosulfate [cytosol]
   Genes: k141_32_348 or k141_48_67

26. Cadmium (Cd+2) ABC transporter (periplasm), EC 3.6.3.3, 3.6.3.46
   ATP [cytosol] + Cadmium [cytosol] + H2O [cytosol] → ADP [cytosol] + Cadmium [periplasm] + H+ [cytosol] + Phosphate [cytosol]
   Genes: k141_17_93 or k141_32_52

27. Cadmium (+2) transport in via permease (no H+)
   Cadmium [periplasm] → Cadmium [cytosol]
   Genes: k141_1_57

28. Cadmium (Cd+2) transport out via proton antiport (periplasm)
   Cadmium [cytosol] + H+ [periplasm] → Cadmium [periplasm] + H+ [cytosol]
   Genes: k141_17_34

29. Chloride transport out via proton antiport (2:1) (periplasm)
   2 Chloride [cytosol] + H+ [periplasm] → 2 Chloride [periplasm] + H+ [cytosol]
   Genes: k141_42_45

30. Chloride ion transport in via diffusion (periplasm)
   Chloride [periplasm] → Chloride [cytosol]
   Genes: k141_42_45

31. Cobalt (Co+2) ABC transporter (periplasm)
   ATP [cytosol] + Co2+ [cytosol] + H2O [cytosol] → ADP [cytosol] + Co2+ [periplasm] + H+ [cytosol] + Phosphate [cytosol]
   Genes: k141_17_93 or k141_32_52 or k141_42_114

32. Cobalt transport in via permease (no H+)
   Co2+ [periplasm] → Co2+ [cytosol]
   Genes: k141_1_57 or k141_37_434

33. Cobalt (Co+2) transport out via proton antiport (periplasm)
   Co2+ [cytosol] + H+ [periplasm] → Co2+ [periplasm] + H+ [cytosol]
   Genes: k141_17_34

34. Cobalt II transport via ABC system periplasm I
   ATP [cytosol] + Co2+ [periplasm] + H2O [cytosol] → ADP [cytosol] + Co2+ [cytosol] + H+ [cytosol] + Phosphate [cytosol]
   Genes: k141_17_88 or k141_42_114

35. Copper (Cu+2) ABC transporter (periplasm), EC 3.6.3.4
   ATP [cytosol] + Copper [cytosol] + H2O [cytosol] → ADP [cytosol] + Copper [periplasm] + H+ [cytosol] + Phosphate [cytosol]
   Genes: k141_17_93 or k141_32_52

36. Copper transport in via permease (no H+)
   Copper [periplasm] → Copper [cytosol]
   Genes: k141_1_57

37. Potassium ABC transporter (periplasm), EC 3.6.3.10, 3.6.3.12
   ATP [cytosol] + H2O [cytosol] + Potassium [periplasm] → ADP [cytosol] + H+ [cytosol] + Potassium [cytosol] + Phosphate [cytosol]
   Genes: (k141_32_51 and k141_32_52) or (k141_32_51 and k141_32_52 and k141_32_53) or (k141_32_51 and k141_32_52 and k141_32_55)

38. Potassium transport out via proton antiport (periplasm)
   H+ [periplasm] + Potassium [cytosol] → H+ [cytosol] + Potassium [periplasm]
   Genes: k141_22_14 or k141_32_318

39. Potassium transport in via proton symport (periplasm)
   H+ [periplasm] + Potassium [periplasm] → H+ [cytosol] + Potassium [cytosol]
   Genes: k141_14_36 or k141_28_137 or (k141_14_36 and k141_28_137)

40. Manganese (Mn+2) transport out via proton antiport (periplasm)
   H+ [periplasm] + Manganese [cytosol] → H+ [cytosol] + Manganese [periplasm]
   Genes: k141_17_34

41. Manganese transport in via permease (no H+)
   Manganese [periplasm] → Manganese [cytosol]
   Genes: k141_1_57

42. Manganese Mn2 transport via ABC system periplasm, EC 3.6.3.35
   ATP [cytosol] + H2O [cytosol] + Manganese [periplasm] → ADP [cytosol] + H+ [cytosol] + Manganese [cytosol] + Phosphate [cytosol]
   Genes: k141_28_202 or k141_33_78 or (k141_28_142 and k141_28_202) or (k141_28_142 and k141_32_209)

43. Nickle (Ni+2) ABC transporter (periplasm), EC 3.6.3.24
   ATP [cytosol] + H2O [cytosol] + Nickel [cytosol] → ADP [cytosol] + H+ [cytosol] + Nickel [periplasm] + Phosphate [cytosol]
   Genes: k141_17_93 or k141_32_52

44. Nickel (+2) transport in via permease (no H+)
   Nickel [periplasm] → Nickel [cytosol]
   Genes: k141_37_434

45. Nickle (Ni+2) transport out via proton antiport (periplasm)
   H+ [periplasm] + Nickel [cytosol] → H+ [cytosol] + Nickel [periplasm]
   Genes: k141_17_34

46. Nickel transport via ABC system (uptake, periplasm), EC 3.6.3.24
   ATP [cytosol] + H2O [cytosol] + Nickel [periplasm] → ADP [cytosol] + H+ [cytosol] + Nickel [cytosol] + Phosphate [cytosol]
   Genes: k141_28_225 or k141_42_114

47. Zinc (Zn+2) ABC transporter, efflux (periplasm), EC 3.6.3.5
   ATP [cytosol] + H2O [cytosol] + Zinc [cytosol] → ADP [cytosol] + H+ [cytosol] + Phosphate [cytosol] + Zinc [periplasm]
   Genes: k141_17_93 or k141_32_52

48. Zinc transport in via permease (no H+)
   Zinc [periplasm] → Zinc [cytosol]
   Genes: k141_1_57

49. Zinc (Zn+2) transport out via proton antiport (periplasm)
   H+ [periplasm] + Zinc [cytosol] → H+ [cytosol] + Zinc [periplasm]
   Genes: k141_17_34

50. Zinc (Zn+2) transport via ABC system (periplasm), EC 3.6.3.5
   ATP [cytosol] + H2O [cytosol] + Zinc [periplasm] → ADP [cytosol] + H+ [cytosol] + Phosphate [cytosol] + Zinc [cytosol]
   Genes: k141_28_202 or k141_33_78 or (k141_28_142 and k141_28_202)